AGORA2 Escherichia coli P0304816 5: Reactions with no subsystem
Organism: Escherichia coli P0304816 5
38 reactions and 12 genes.

reaction | equation | compartment | EC | gene rule | PMID
ATPS4pp: ATP synthase (four protons for one ATP), periplasmatic | ADP [cytosol] + 4 H+ [periplasm] + phosphate [cytosol] → ATP [cytosol] + H2O [cytosol] + 3 H+ [cytosol] | several | - | - | -
CYTBDpp: cytochrome oxidase bd (ubiquinol-8: 2 protons), periplasmatic | 2 H+ [cytosol] + 0.5 O2 [cytosol] + Ubiquinol-8 [cytosol] → H2O [cytosol] + 2 H+ [periplasm] + Ubiquinone-8 [cytosol] | several | - | - | -
FDH2pp: formate dehydrogenase (quinone-8: 2 protons), periplasmatic | Formate [cytosol] + 3 H+ [cytosol] + Ubiquinone-8 [cytosol] → CO2 [cytosol] + 2 H+ [periplasm] + Ubiquinol-8 [cytosol] | several | - | - | -
FDMO: FMNH2-dependent monooxygenase | Reduced FMN + Isethionic acid + O2 → FMN + glycolaldehyde + H2O + H+ + Sulfite | cytosol | 1.14.14.5 | ECP03048165_RS07035 | -
FDMO2: FMNH2-dependent monooxygenase (methanesulfonate) | Reduced FMN + methanesulfonate + O2 → formaldehyde + FMN + H2O + H+ + Sulfite | cytosol | 1.14.14.34, 1.14.14.5, 1.14.14. | ECP03048165_RS07035 | -
FDMO3: FMNH2-dependent monooxygenase (ethanesulfonate) | ethanesulfonate + Reduced FMN + O2 → Acetaldehyde + FMN + H2O + H+ + Sulfite | cytosol | - | ECP03048165_RS07035 | -
FDMO4: FMNH2-dependent monooxygenase (butanesulfonate) | butanesulfonate + Reduced FMN + O2 → Butanal + FMN + H2O + H+ + Sulfite | cytosol | 1.14.14.5 | ECP03048165_RS07035 | -
FDMO5: FMN-dependent monooxygenase (hexanesulfonate) | Reduced FMN + hexanesulfonate + O2 → FMN + H2O + H+ + hexanal + Sulfite | cytosol | - | ECP03048165_RS07035 | -
FDMO6: FMNH2-dependent monooxygenase (sulfoacetate) | Reduced FMN + O2 + sulfoacetate → FMN + glyoxylate + H2O + H+ + Sulfite | cytosol | - | ECP03048165_RS07035 | -
FRDO: frdo | Reduced ferredoxin + NADP+ → Oxidized ferredoxin + H+ + NADPH | cytosol | 1.18.1.2 | ECP03048165_RS23805 | -
HYD4: hydrogen:ferredoxin oxidoreductase | Reduced ferredoxin → Oxidized ferredoxin + Hydrogen | cytosol | 1.12.7.2 | - | -
HYD1pp: hydrogenase (ubiquinone-8: 2 protons), periplasmatic | Hydrogen [cytosol] + 2 H+ [cytosol] + Ubiquinone-8 [cytosol] → 2 H+ [periplasm] + Ubiquinol-8 [cytosol] | several | - | - | -
HYD2pp: Hydrogenase (menaquinone8: 2 protons), periplasmatic | Hydrogen [cytosol] + 2 H+ [cytosol] + Menaquinone 8 [cytosol] → 2 H+ [periplasm] + Menaquinol 8 [cytosol] | several | - | - | -
CYOmqpp: Cytochrome oxidase, proton pump (Menaquinol), periplasmatic | 4 H+ [cytosol] + Menaquinol 8 [cytosol] + 0.5 O2 [cytosol] → H2O [cytosol] + 4 H+ [periplasm] + Menaquinone 8 [cytosol] | several | - | - | -
NADH10: NADH dehydrogenase (menaquinone-8 & 0 protons) | H+ + Menaquinone 8 + NADH → Menaquinol 8 + NAD+ | cytosol | 1.6.5.3 | ECP03048165_RS08380 | -
CYTBD2pp: cytochrome oxidase bd (menaquinol-8: 2 protons), periplasmatic | 2 H+ [cytosol] + Menaquinol 8 [cytosol] + 0.5 O2 [cytosol] → H2O [cytosol] + 2 H+ [periplasm] + Menaquinone 8 [cytosol] | several | - | - | -
bio1 | 0.0079397 10-Formyltetrahydrofolate + 0.0079397 2-Demethylmenaquinone 8 + 0.0079397 5-Methyltetrahydrofolate + 0.0079397 acyl carrier protein + 0.0018061 Peptidoglycan polymer (n subunits) + 0.0079397 Adenosylcobalamin + 0.26756 L-alanine + 0.0079397 S-Adenosyl-L-methionine + 0.1934 L-arginine + 0.14833 L-asparagine + 0.14833 L-aspartate + 41.2914 ATP + 0.0079397 calcium(2+) + 0.0079397 Chloride + 0.0085871 cardiolipin (tetraoctadecanoyl, n-C18:0) + 0.0085871 cardiolipin (14-methyl-hexadecanoyl, anteiso-C17) + 0.0085871 cardiolipin (15-methyl-hexadecanoyl, iso-C17) + 0.0079397 CoA + 0.0079397 Co2+ + 0.025039 core oligosaccharide lipid A + 0.026124 CTP + 0.0079397 Cu2+ + 0.056954 L-cysteine + 0.013302 dATP + 0.013571 dCTP + 0.013571 dGTP + DNA replication + 0.02504 dTDP-L-rhamnose + 0.013302 dTTP + 0.0079397 FAD + 0.0079397 Fe2+ + 0.0079397 Fe3+ + 0.261 L-glutamine + 0.261 L-glutamate + 0.40933 Glycine + 0.0079397 Reduced glutathione + 0.042403 GTP + 41.257 H+ + 0.081948 L-histidine + 0.27043 L-isoleucine + 0.0079397 potassium + 0.02504 KDO(2)-lipid IV(A) with laurate + 0.34746 L-leucine + 0.3237 L-lysine + 0.1135 L-methionine + 0.0079397 magnesium + 0.0079397 Mn2+ + 0.0079397 Menaquinone 8 + 0.0079397 NAD+ + 0.0079397 NADP+ + 0.0085871 phosphatidylethanolamine (dioctadecanoyl, n-C18:0) + 0.0085871 Phosphatidylethanolamine (14-methyl-hexadecanoyl, anteiso-C17) + 0.0085871 Phosphatidylethanolamine (15-methyl-hexadecanoyl, iso-C17) + 0.0085871 Phosphatidylglycerol (dioctadecanoyl, n-C18:0) + 0.0085871 Phosphatidylglycerol (14-methyl-hexadecanoyl, anteiso-C17) + 0.0085871 Phosphatidylglycerol (15-methyl-hexadecanoyl, iso-C17) + 0.17619 L-phenylalanine + 0.0079397 Protoheme + 0.16103 L-proline + Protein biosynthesis + 0.0079397 Putrescine + 0.0079397 Pyridoxal 5-phosphate + 0.0079397 Ubiquinone-8 + 0.0079397 Riboflavin + RNA transcription + 0.21675 L-serine + 0.0079397 Siroheme + 0.0079397 sulfate + 0.0079397 Spermidine + 0.0079397 5,6,7,8-Tetrahydrofolate + 0.0079397 Thiamine diphosphate + 0.18684 L-threonine + 0.054496 L-tryptophan + 0.11104 L-tyrosine + 0.0018061 Undecaprenyl diphosphate + 0.028225 UTP + 0.30772 L-valine + 0.0079397 Zinc → 0.0072242 Peptidoglycan polymer (n-1 subunits) + 41.257 ADP + 0.0079397 apoprotein + Produced biomass + 0.0079397 Cobinamide + 0.0079397 5,6-Dimethylbenzimidazole + 45.354 H2O + 41.2491 phosphate + 0.18489 Diphosphate | cytosol | - | - | -
DMSOR1: Dimethyl sulfoxide reductase (Menaquinol 8) | Dimethyl sulfoxide + Menaquinol 8 → Dimethyl sulfide + H2O + Menaquinone 8 | cytosol | 1.8.5.3 | ECP03048165_RS06825 and ECP03048165_RS06835 and ECP03048165_RS06830 | -
DMSORmqpp: Dimethyl sulfoxide reductase (Menaquinol), periplasmatic | Dimethyl sulfoxide [periplasm] + Menaquinol 8 [cytosol] → Dimethyl sulfide [periplasm] + H2O [periplasm] + Menaquinone 8 [cytosol] | several | - | - | -
NO2rPmqpp: Ammonia-forming cytochrome c nitrite reductase, periplasmic (Menaquinol), periplasmatic | 2 H+ [periplasm] + 3 Menaquinol 8 [cytosol] + Nitrite [periplasm] → 2 H2O [periplasm] + 3 Menaquinone 8 [cytosol] + Ammonium [periplasm] | several | - | - | -
NO3R2pp: Nitrate reductase (Menaquinol-8), periplasmatic | 2 H+ [cytosol] + Menaquinol 8 [cytosol] + Nitrate [cytosol] → H2O [cytosol] + 2 H+ [periplasm] + Menaquinone 8 [cytosol] + Nitrite [cytosol] | several | - | - | -
NTRIR2x: nitrite Reductase (NADH) | 5 H+ + 3 NADH + Nitrite → 2 H2O + 3 NAD+ + Ammonium | cytosol | 1.7.1.15 | 1116181.3.3996_50.peg | -
NTRIR2y: Nitrite reductase (NADP) | 5 H+ + 3 NADPH + Nitrite → 2 H2O + 3 NADP+ + Ammonium | cytosol | 1.7.1.4 | 1116181.3.3996_50.peg | -
NTRIR5: Cytochrome c nitrite reductase | 6 Ferricytochrome c + 2 H2O + Ammonium ⇌ 6 Ferrocytochrome C + 8 H+ + Nitrite | cytosol | 1.7.2.2 | ECP03048165_RS24580 | -
NO3rPmqpp: Respiratory nitrate reductase, periplasmic (Menaquinol), periplasmatic | Menaquinol 8 [cytosol] + Nitrate [periplasm] → H2O [periplasm] + Menaquinone 8 [cytosol] + Nitrite [periplasm] | several | - | - | -
NO2rPuqpp: Ammonia-forming cytochrome c nitrite reductase, periplasmic (Ubiquinol), periplasmatic | 2 H+ [periplasm] + Nitrite [periplasm] + 3 Ubiquinol-8 [cytosol] → 2 H2O [periplasm] + Ammonium [periplasm] + 3 Ubiquinone-8 [cytosol] | several | - | - | -
TMAOR1: Trimethylamine N-oxide reductase (menaquinol 8) | H+ + Menaquinol 8 + Trimethylamine N-oxide → H2O + Menaquinone 8 + trimethylamine | cytosol | 1.6.6.9 | ECP03048165_RS06835 and ECP03048165_RS06825 and ECP03048165_RS06830 | -
TMAOR1epp: Trimethylamine N-oxide reductase menaquinol 8 (extracellular) irreversible, periplasmatic | H+ [periplasm] + Menaquinol 8 [cytosol] + Trimethylamine N-oxide [periplasm] → H2O [periplasm] + Menaquinone 8 [cytosol] + trimethylamine [periplasm] | several | - | - | -
TMAOR2epp: Trimethylamine N-oxide reductase demethylmenaquinol 8 (extracellular), periplasmatic | 2-Demethylmenaquinol 8 [cytosol] + H+ [periplasm] + Trimethylamine N-oxide [periplasm] ⇌ 2-Demethylmenaquinone 8 [cytosol] + H2O [periplasm] + trimethylamine [periplasm] | several | - | - | -
HYD3: Hydrogenase (Demethylmenaquinone-8: 2 protons) | 2-Demethylmenaquinone 8 + Hydrogen → 2-Demethylmenaquinol 8 | cytosol | 1.12.99.6 | (ECP03048165_RS07230 or ECP03048165_RS18955) and (ECP03048165_RS07235 or ECP03048165_RS18940) | -
DMSOR2: Dimethyl sulfoxide reductase (Demethylmenaquinol 8) | 2-Demethylmenaquinol 8 + Dimethyl sulfoxide → 2-Demethylmenaquinone 8 + Dimethyl sulfide + H2O | cytosol | 1.8.5.3 | ECP03048165_RS06835 and ECP03048165_RS06825 and ECP03048165_RS06830 | -
NADH9: NADH dehydrogenase (demethylmenaquinone-8 & 0 protons) | 2-Demethylmenaquinone 8 + H+ + NADH → 2-Demethylmenaquinol 8 + NAD+ | cytosol | 1.6.5.3 | ECP03048165_RS08380 | -
DMSORdmqpp: Dimethyl sulfoxide reductase (2-demethylmenaquinone), periplasmatic | 2-Demethylmenaquinol 8 [cytosol] + Dimethyl sulfoxide [periplasm] → 2-Demethylmenaquinone 8 [cytosol] + Dimethyl sulfide [periplasm] + H2O [periplasm] | several | - | - | -
TMAOR2: Trimethylamine N-oxide reductase (demethylmenaquinol 8) | 2-Demethylmenaquinol 8 + H+ + Trimethylamine N-oxide → 2-Demethylmenaquinone 8 + H2O + trimethylamine | cytosol | 1.6.6.9 | ECP03048165_RS06825 and ECP03048165_RS06835 and ECP03048165_RS06830 | -
NADH5: NADH dehydrogenase (ubiquinone-8 ) | H+ + NADH + Ubiquinone-8 → NAD+ + Ubiquinol-8 | cytosol | 1.6.5.3 | ECP03048165_RS08380 | -
NADH6pp: NADH dehydrogenase (ubiquinone-8 & 3.5 protons), periplasmatic | 4.5 H+ [cytosol] + NADH [cytosol] + Ubiquinone-8 [cytosol] → 3.5 H+ [periplasm] + NAD+ [cytosol] + Ubiquinol-8 [cytosol] | several | - | - | -
NO3R1pp: Nitrate reductase (Ubiquinol-8), periplasmatic | 2 H+ [cytosol] + Nitrate [cytosol] + Ubiquinol-8 [cytosol] → H2O [cytosol] + 2 H+ [periplasm] + Nitrite [cytosol] + Ubiquinone-8 [cytosol] | several | - | - | -
NO3rPuqpp: Respiratory nitrate reductase, periplasmic (Ubiquinol), periplasmatic | Nitrate [periplasm] + Ubiquinol-8 [cytosol] → H2O [periplasm] + Nitrite [periplasm] + Ubiquinone-8 [cytosol] | several | - | - | -

Genes: ECP03048165_RS06825, ECP03048165_RS06835, ECP03048165_RS06830, ECP03048165_RS07035, ECP03048165_RS23805, ECP03048165_RS07230, ECP03048165_RS18955, ECP03048165_RS07235, ECP03048165_RS18940, ECP03048165_RS08380, 1116181.3.3996_50.peg, ECP03048165_RS24580